One subsystem of carveme_model (zimmmermann-kogadeeva-group/GEMsembler), a genome-scale metabolic model of an organism or community that the file does not name: 4 reactions.
The model file names no subsystems; reactions are grouped by the subsystem or pathway that their identifiers have in BiGG, VMH, KEGG or MetaCyc, so a group may be only a fragment of its pathway.

reaction | equation | compartment | EC | gene rule | PMID
Release of biotin across the basolatral membrane | Biotin [cytosol] <=> Biotin [extracellular space] | several | - | - | -
DH23t | 2,3-Dihydroxybenzoate [cytosol] + H+ [cytosol] => 2,3-dihydroxybenzoate [extracellular space] | several | - | - | -
DHPt | 4,5-dihydroxy-2,3-pentanedione [cytosol] => 4,5-dihydroxy-2,3-pentanedione [extracellular space] | several | - | - | -
Transport of (R)-Pantothenate | (R)-Pantothenate [extracellular space] <=> (R)-Pantothenate [cytosol] | several | - | - | -

Subsystem: Transport of unknown mechanism